# Cardiolipin Biosynthesis CL(22:5(7Z,10Z,13Z,16Z,19Z)/20:2(11Z,14Z)/18:2(9Z,12Z)/20:2(11Z,14Z)) (SMP0330677)

Organism: Mus musculus
Category: Metabolite Pathway / Metabolic

## Summary
Cardiolipin (CL) is an important component of the inner mitochondrial membrane where it constitutes about 20% of the total lipid composition. It is essential for the optimal function of numerous enzymes that are involved in mitochondrial energy metabolism (Wikipedia). Cardiolipin biosynthesis occurs mainly in the mitochondria, but there also exists an alternative synthesis route for CDP-diacylglycerol that takes place in the endoplasmic reticulum. This second route may supplement this pathway. All membrane-localized enzymes are coloured dark green in the image. First, dihydroxyacetone phosphate (or glycerone phosphate) from glycolysis is used by the cytosolic enzyme glycerol-3-phosphate dehydrogenase [NAD(+)] to synthesize sn-glycerol 3-phosphate. Second, the mitochondrial outer membrane enzyme glycerol-3-phosphate acyltransferase esterifies an acyl-group to the sn-1 position of sn-glycerol 3-phosphate to form 1-acyl-sn-glycerol 3-phosphate (lysophosphatidic acid or LPA). Third, the enzyme 1-acyl-sn-glycerol-3-phosphate acyltransferase converts LPA into phosphatidic acid (PA or 1,2-diacyl-sn-glycerol 3-phosphate) by esterifying an acyl-group to the sn-2 position of the glycerol backbone. PA is then transferred to the inner mitochondrial membrane to continue cardiolipin synthesis. Fourth, magnesium-dependent phosphatidate cytidylyltransferase catalyzes the conversion of PA into CDP-diacylglycerol. Fifth, CDP-diacylglycerol--glycerol-3-phosphate 3-phosphatidyltransferase synthesizes phosphatidylglycerophosphate (PGP). Sixth, phosphatidylglycerophosphatase and protein-tyrosine phosphatase dephosphorylates PGP to form phosphatidylglycerol (PG). Last, cardiolipin synthase catalyzes the synthesis of cardiolipin by transferring a phosphatidyl group from a second CDP-diacylglycerol to PG. It requires a divalent metal cation cofactor.

## References
PMID 3027100, PMID 3755721, PMID 3015943, PMID 1721057, PMID 16682971, PMID 16141072